Urea cycle in Enterococcus faecalis T10
Subsystem of AGORA2 Enterococcus faecalis T10, a genome-scale metabolic model of Enterococcus faecalis T10, version 2.01. It holds 4 reactions and 2 genes.

1. L-Glutamate 5-Semialdehyde Dehydratase (Spontaneous)
   L-Glutamate 5-semialdehyde → 1-Pyrroline-5-carboxylate + H2O + H+  (cytosol)

2. ornithine carbamoyltransferase, EC 2.1.3.3
   Carbamoyl phosphate + Ornithine ⇌ L-citrulline + H+ + phosphate  (cytosol)
   Genes: 1169295.3.152_21.peg or 1169295.3.1993_21.peg

3. Ornithine Decarboxylase, EC 4.1.1.17
   H+ + Ornithine → CO2 + Putrescine  (cytosol)

4. Spermidine Synthase, EC 2.5.1.16
   S-Adenosylmethioninamine + Putrescine → 5-Methylthioadenosine + H+ + Spermidine  (cytosol)

Genes: 1169295.3.152_21.peg, 1169295.3.1993_21.peg